Clostridium_innocuum_HFG2 (aitorres2/Analysis-of-Metabolic-Interactions-in-a-Synthetic-Consortium-Including-Butyrogenic-Gut-Microbes): 1,5-anhydrofructose degradation
Organism: [Clostridium] innocuum
6 reactions and 2 genes.

reaction | equation | compartment | EC | gene rule | PMID
rxn00558_c0: D-glucose-6-phosphate aldose-ketose-isomerase | D-glucose-6-phosphate <=> D-fructose-6-phosphate | cytosol | 5.3.1.9 | contig_4_163804_162539 | -
rxn00559_c0: D-mannose-6-phosphate aldose-ketose-isomerase | D-mannose-6-phosphate <=> D-fructose-6-phosphate | cytosol | 5.3.1.8 | contig_53_44926_43961 | -
rxn02380_c0: beta-D-Glucose 6-phosphate ketol-isomerase | beta-D-Glucose 6-phosphate <=> D-fructose-6-phosphate | cytosol | 5.3.1.9 | contig_4_163804_162539 | -
rxn01977_c0: alpha-D-Glucose 6-phosphate ketol-isomerase | D-glucose-6-phosphate <=> beta-D-Glucose 6-phosphate | cytosol | 5.3.1.9 | contig_4_163804_162539 | -
rxn15270_c0: D-mannose-6-phosphate aldose-ketose-isomerase | D-mannose-6-phosphate <=> 6-O-phosphonato-beta-D-fructofuranose | cytosol | 5.3.1.8 | contig_53_44926_43961 | -
rxn15364_c0: alpha-D-Glucose 6-phosphate ketol-isomerase | 6-O-phosphonato-alpha-D-glucopyranose <=> 6-O-phosphonato-beta-D-fructofuranose | cytosol | 5.3.1.9 | contig_4_163804_162539 | -